One subsystem of SRR9274653.asm1 (Gibbons-Lab/2021_microbiome_course_data), a genome-scale metabolic model of an organism or community that the file does not name: 4 reactions and 3 genes.
The model file names no subsystems; reactions are grouped by the subsystem or pathway that their identifiers have in BiGG, VMH, KEGG or MetaCyc, so a group may be only a fragment of its pathway.

- CTP + H2O + H+ → Ammonium + UTP in the cytosol. DCTP deaminase (EC 3.5.4.13), encoded by k141_27_12.
- Reduced FMN + UTP → DUTP + FMN C17H19N4O9P + H2O in the cytosol. RNTR4_2, encoded by k141_24_26.
- H+ + IDP + Phosphoenolpyruvate → ITP + Pyruvate in the cytosol. Pyruvate kinase(5) (EC 2.7.1.40), encoded by k141_30_200.
- CTP + Reduced FMN → DCTP + FMN C17H19N4O9P + H2O in the cytosol. RNTR3_2, encoded by k141_24_26.

Subsystem: Pyrimidine metabolism